Butanoate metabolism in Chlamydia trachomatis serovar L2b (strain UCH-1/proctitis)
Subsystem of Path2Models BMID000000141995, a genome-scale metabolic model of Chlamydia trachomatis serovar L2b (strain UCH-1/proctitis). It holds 5 reactions and 6 genes.
The model assigns no subsystems; reactions are grouped by the KEGG pathway of their KEGG reaction, so a group may be only a fragment of its pathway. Arrows are two-way because the pipeline did not curate directions.

1. Succinate:ubiquinone oxidoreductase, EC 1.3.5.1
   succinate(2-) + Ubiquinone <=> Ubiquinol + fumarate(2-)  (intracellular)
   Genes: CTLon_0848 or CTLon_0849

2. butanal:NADP+ oxidoreductase (CoA-acylating), EC 1.2.1.10, 1.2.1.57
   H(+) + butanoyl-CoA + NADPH <=> butanal + CoA + NADP(+)  (intracellular)

3. R03545, EC 1.1.1.-
   H(+) + butanal + NADPH <=> butan-1-ol + NADP(+)  (intracellular)

4. Acetyl-CoA:formate C-acetyltransferase, EC 1.97.1.4, 2.3.1.54
   CoA + pyruvate <=> acetyl-CoA(4-) + formate  (intracellular)
   Genes: CTLon_0493 or CTLon_0494 or CTLon_0495 or CTLon_0814

5. pyruvate:ferredoxin 2-oxidoreductase (CoA-acetylating), EC 1.2.7.-, 1.2.7.1
   H(+) + CO(2) + reduced ferredoxin + acetyl-CoA(4-) <=> CoA + oxidized ferredoxin + pyruvate  (intracellular)
   Genes: CTLon_0493 or CTLon_0494 or CTLon_0495 or CTLon_0814

Genes: CTLon_0493, CTLon_0494, CTLon_0495, CTLon_0814, CTLon_0848, CTLon_0849